Path2Models BMID000000140271: Tyrosine metabolism
Organism: Ferrimonas balearica (strain DSM 9799 / CCM 4581 / PAT)
15 reactions and 22 genes.
The model assigns no subsystems; reactions are grouped by the KEGG pathway of their KEGG reaction, so a group may be only a fragment of its pathway. Arrows are two-way because the pipeline did not curate directions.

- 2 H(+) + succinate(2-) + NADPH <-> 4-oxobutanoate + H2O + NADP(+) in the intracellular. Succinate-semialdehyde:NADP+ oxidoreductase (EC 1.2.1.16, 1.2.1.79), encoded by FBAL_RS02250 or MetaCyc_GHY2_450_MONOMER.
- 2 H(+) + NADH(2-) + succinate(2-) <-> 4-oxobutanoate + H2O + NAD(+) in the intracellular. Succinate-semialdehyde:NAD+ oxidoreductase (EC 1.2.1.16, 1.2.1.24), encoded by FBAL_RS02250.
- 3,4-dihydroxyphenylethyleneglycol + NAD(+) <-> H(+) + NADH(2-) + 3,4-dihydroxymandelaldehyde in the intracellular. 3,4-dihydroxyphenylethyleneglycol:NAD+ oxidoreductase (EC 1.1.1.1), encoded by adhE or FBAL_RS10465 or yiaY or MetaCyc_GHY2_1539_MONOMER or MetaCyc_GHY2_3034_MONOMER.
- H(+) + H(+) + NADH(2-) + 3,4-dihydroxymandelate <-> 3,4-dihydroxymandelaldehyde + H2O + NAD(+) in the intracellular. 3,4-Dihydroxymandelaldehyde:NAD+ oxidoreductase (EC 1.2.1.3, 1.2.1.5), encoded by MetaCyc_GHY2_979_MONOMER or MetaCyc_GHY2_1191_MONOMER.
- H(+) + NADH(2-) + (4-hydroxyphenyl)acetaldehyde <-> 2-(4-hydroxyphenyl)ethanol + NAD(+) in the intracellular. 4-Hydroxyphenylethanol:NAD+ oxidoreductase (EC 1.1.1.1, 1.1.1.90), encoded by MetaCyc_GHY2_1539_MONOMER or MetaCyc_GHY2_3034_MONOMER.
- 2 H(+) + NADH(2-) + (3,4-dihydroxyphenyl)acetate <-> 3,4-dihydroxyphenylacetaldehyde + H2O + NAD(+) in the intracellular. 3,4-Dihydroxyphenylacetaldehyde:NAD+ oxidoreductase (EC 1.2.1.29, 1.2.1.3, 1.2.1.5), encoded by MetaCyc_GHY2_979_MONOMER or MetaCyc_GHY2_1191_MONOMER.
- 2 H(+) + NADH(2-) + vanillylmandelate <-> 3-methoxy-4-hydroxyphenylglycolaldehyde + H2O + NAD(+) in the intracellular. 3-Methoxy-4-hydroxyphenylglycolaldehyde:NAD+ oxidoreductase (EC 1.2.1.3, 1.2.1.5), encoded by MetaCyc_GHY2_979_MONOMER or MetaCyc_GHY2_1191_MONOMER.
- 4-maleylacetoacetate <-> 4-fumarylacetoacetate(2-) in the intracellular. 4-Maleylacetoacetate cis-trans-isomerase (EC 5.2.1.2), encoded by maiA or MetaCyc_GHY2_2692_MONOMER.
- H2O + 4-fumarylacetoacetate(2-) <-> H(+) + acetoacetate + fumarate(2-) in the intracellular. 4-fumarylacetoacetate fumarylhydrolase (EC 3.7.1.2), encoded by fahA or MetaCyc_GHY2_2990_MONOMER.
- H(+) + 4-maleylacetoacetate <-> homogentisate + dioxygen in the intracellular. Homogentisate:oxygen 1,2-oxidoreductase (decyclizing) (EC 1.13.11.5), encoded by hmgA or MetaCyc_GHY2_2991_MONOMER.
- CO(2) + homogentisate <-> 3-(4-hydroxyphenyl)pyruvate + dioxygen in the intracellular. 4-Hydroxyphenylpyruvate:oxygen oxidoreductase (hydroxylating,decarboxylating) (EC 1.13.11.27), encoded by hppD or MetaCyc_GHY2_2693_MONOMER.
- 2-oxoglutarate + L-tyrosine zwitterion <-> 3-(4-hydroxyphenyl)pyruvate + L-glutamate in the intracellular. L-tyrosine:2-oxoglutarate aminotransferase (EC 2.6.1.1, 2.6.1.5, 2.6.1.57, 2.6.1.9), encoded by FBAL_RS09775 or hisC or hisC or FBAL_RS18180 or MetaCyc_GHY2_1983_MONOMER.
- H(+) + H2O + dioxygen + L-tyrosine zwitterion <-> H(+) + NH4(+) + 3-(4-hydroxyphenyl)pyruvate + hydrogen peroxide in the intracellular. L-Tyrosine:oxygen oxidoreductase (deaminating) (EC 1.4.3.2), encoded by hisC or FBAL_RS09775 or hisC or FBAL_RS18180.
- pyruvate + L-tyrosine zwitterion <-> 3-(4-hydroxyphenyl)pyruvate + L-alanine zwitterion in the intracellular. L-tyrosine:pyruvate aminotransferase (EC 2.6.1.58), encoded by hisC or FBAL_RS09775 or hisC or FBAL_RS18180.
- (3E)-5-oxopent-3-ene-1,2,5-tricarboxylate <-> 5-Carboxy-2-oxohept-3-enedioate in the intracellular. 5-Carboxymethyl-2-hydroxymuconate delta2,delta4-2-oxo,delta3-isomerase (EC 5.3.3.10), encoded by FBAL_RS15435.

Genes: hppD, MetaCyc_GHY2_2693_MONOMER, FBAL_RS02250, MetaCyc_GHY2_450_MONOMER, adhE, FBAL_RS10465, yiaY, MetaCyc_GHY2_1539_MONOMER, MetaCyc_GHY2_3034_MONOMER, maiA, MetaCyc_GHY2_2692_MONOMER, hmgA, MetaCyc_GHY2_2991_MONOMER, FBAL_RS09775, hisC, FBAL_RS18180, MetaCyc_GHY2_1983_MONOMER, FBAL_RS15435, fahA, MetaCyc_GHY2_2990_MONOMER, MetaCyc_GHY2_979_MONOMER, MetaCyc_GHY2_1191_MONOMER